One subsystem of Lactobacillus ingluviei str. Autruche 4 (Tjmoutinho/Lactobacillus), a genome-scale metabolic model of Limosilactobacillus ingluviei str. Autruche 4: 14 reactions and 3 genes.
The model file names no subsystems; reactions are grouped by the subsystem or pathway that their identifiers have in BiGG, VMH, KEGG or MetaCyc, so a group may be only a fragment of its pathway.

1. (S)-3-Hydroxyhexadecanoyl-CoA:NAD+ oxidoreductase, EC 1.1.1.211, 1.1.1.35
   NAD + (S)-3-Hydroxyhexadecanoyl-CoA <-> NADH + H+ + 3-Oxopalmitoyl-CoA  (cytosol)
   Genes: 1203076_._3_._peg_._342 or 1203076_._3_._peg_._342

2. myristoyl-CoA:acetylCoA C-myristoyltransferase, EC 2.3.1.155, 2.3.1.16
   Acetyl-CoA + Myristoyl-CoA <-> CoA + 3-Oxopalmitoyl-CoA  (cytosol)
   Genes: 1203076_._3_._peg_._409

3. Hexanoyl-CoA:acetyl-CoA C-acyltransferase, EC 2.3.1.16
   Acetyl-CoA + Hexanoyl-CoA <-> CoA + 3-Oxooctanoyl-CoA  (cytosol)
   Genes: 1203076_._3_._peg_._409

4. (S)-Hydroxyoctanoyl-CoA:NAD+ oxidoreductase, EC 1.1.1.211, 1.1.1.35
   NAD + (S)-Hydroxyoctanoyl-CoA <-> NADH + H+ + 3-Oxooctanoyl-CoA  (cytosol)
   Genes: 1203076_._3_._peg_._342 or 1203076_._3_._peg_._342

5. (S)-3-Hydroxytetradecanoyl-CoA:NAD+ oxidoreductase, EC 1.1.1.211, 1.1.1.35
   NAD + (S)-3-Hydroxytetradecanoyl-CoA <-> NADH + H+ + 3-Oxotetradecanoyl-CoA  (cytosol)
   Genes: 1203076_._3_._peg_._342 or 1203076_._3_._peg_._342

6. Lauroyl-CoA:acetyl-CoA C-acyltransferase, EC 2.3.1.16
   Acetyl-CoA + Lauroyl-CoA <-> CoA + 3-Oxotetradecanoyl-CoA  (cytosol)
   Genes: 1203076_._3_._peg_._409

7. (S)-Hydroxydecanoyl-CoA:NAD+ oxidoreductase, EC 1.1.1.211, 1.1.1.35
   NAD + (S)-Hydroxydecanoyl-CoA <-> NADH + H+ + 3-Oxodecanoyl-CoA  (cytosol)
   Genes: 1203076_._3_._peg_._342 or 1203076_._3_._peg_._342

8. Octanoyl-CoA:acetyl-CoA C-acyltransferase, EC 2.3.1.16
   Acetyl-CoA + Octanoyl-CoA <-> CoA + 3-Oxodecanoyl-CoA  (cytosol)
   Genes: 1203076_._3_._peg_._409

9. Decanoyl-CoA:acetyl-CoA C-acyltransferase, EC 2.3.1.16
   Acetyl-CoA + Decanoyl-CoA <-> CoA + 3-Oxododecanoyl-CoA  (cytosol)
   Genes: 1203076_._3_._peg_._409

10. (S)-3-Hydroxydodecanoyl-CoA:NAD+ oxidoreductase, EC 1.1.1.211, 1.1.1.35
   NAD + (S)-3-Hydroxydodecanoyl-CoA <-> NADH + H+ + 3-Oxododecanoyl-CoA  (cytosol)
   Genes: 1203076_._3_._peg_._342 or 1203076_._3_._peg_._342

11. (3S)-3-Hydroxyacyl-CoA:NAD+ oxidoreductase, EC 1.1.1.-, 1.1.1.211, 1.1.1.35
   NAD + (S)-3-Hydroxyacyl-CoA <-> NADH + H+ + 3-Oxoacyl-CoA  (cytosol)
   Genes: 1203076_._3_._peg_._342

12. (S)-Hydroxyhexanoyl-CoA:NAD+ oxidoreductase, EC 1.1.1.211, 1.1.1.35
   NAD + (S)-Hydroxyhexanoyl-CoA <-> NADH + H+ + 3-Oxohexanoyl-CoA  (cytosol)
   Genes: 1203076_._3_._peg_._342 or 1203076_._3_._peg_._342

13. butanoyl-CoA:acetyl-CoA C-butanoyltransferase, EC 2.3.1.16, 2.3.1.9
   Acetyl-CoA + Butyryl-CoA <-> CoA + 3-Oxohexanoyl-CoA  (cytosol)
   Genes: 1203076_._3_._peg_._409 or 1203076_._3_._peg_._409

14. Palmitoyl-CoA hydrolase, EC 3.1.2.2, 3.1.2.22
   H2O + Palmitoyl-CoA <-> CoA + H+ + Palmitate  (cytosol)
   Genes: 1203076_._3_._peg_._1510

Subsystem: Fatty acid elongation